modelKMX_galactosidase (edkerk/pcSecYeastSpecies): Transport (part 60 of 103)
Organism: an organism or community that the file does not name
21473 reactions and 269 genes.
The model file names no subsystems; reactions are grouped by the subsystem or pathway that their identifiers have in BiGG, VMH, KEGG or MetaCyc, so a group may be only a fragment of its pathway.

reaction | equation | compartment | EC | gene rule | PMID
r_1455_21_fwd_complex_formation | KLMA_50139_folding [cell envelope] → r 1455 21 fwd complex [cytoplasm] | several | - | - | -
r_1455_21_rvs_complex_formation | KLMA_50139_folding [cell envelope] → r 1455 21 rvs complex [cytoplasm] | several | - | - | -
r_1457_19_fwd_complex_formation | KLMA_50139_folding [cell envelope] → r 1457 19 fwd complex [cytoplasm] | several | - | - | -
r_1457_19_rvs_complex_formation | KLMA_50139_folding [cell envelope] → r 1457 19 rvs complex [cytoplasm] | several | - | - | -
r_1458_24_fwd_complex_formation | KLMA_50139_folding [cell envelope] → r 1458 24 fwd complex [cytoplasm] | several | - | - | -
r_1458_24_rvs_complex_formation | KLMA_50139_folding [cell envelope] → r 1458 24 rvs complex [cytoplasm] | several | - | - | -
r_1459_24_fwd_complex_formation | KLMA_50139_folding [cell envelope] → r 1459 24 fwd complex [cytoplasm] | several | - | - | -
r_1459_24_rvs_complex_formation | KLMA_50139_folding [cell envelope] → r 1459 24 rvs complex [cytoplasm] | several | - | - | -
r_1460_29_fwd_complex_formation | KLMA_50139_folding [cell envelope] → r 1460 29 fwd complex [cytoplasm] | several | - | - | -
r_1460_29_rvs_complex_formation | KLMA_50139_folding [cell envelope] → r 1460 29 rvs complex [cytoplasm] | several | - | - | -
r_1464_30_fwd_complex_formation | KLMA_50139_folding [cell envelope] → r 1464 30 fwd complex [cytoplasm] | several | - | - | -
r_1464_30_rvs_complex_formation | KLMA_50139_folding [cell envelope] → r 1464 30 rvs complex [cytoplasm] | several | - | - | -
r_1465_23_fwd_complex_formation | KLMA_50139_folding [cell envelope] → r 1465 23 fwd complex [cytoplasm] | several | - | - | -
r_1465_23_rvs_complex_formation | KLMA_50139_folding [cell envelope] → r 1465 23 rvs complex [cytoplasm] | several | - | - | -
r_1467_22_fwd_complex_formation | KLMA_50139_folding [cell envelope] → r 1467 22 fwd complex [cytoplasm] | several | - | - | -
r_1467_22_rvs_complex_formation | KLMA_50139_folding [cell envelope] → r 1467 22 rvs complex [cytoplasm] | several | - | - | -
r_1468_23_fwd_complex_formation | KLMA_50139_folding [cell envelope] → r 1468 23 fwd complex [cytoplasm] | several | - | - | -
r_1468_23_rvs_complex_formation | KLMA_50139_folding [cell envelope] → r 1468 23 rvs complex [cytoplasm] | several | - | - | -
r_1469_23_fwd_complex_formation | KLMA_50139_folding [cell envelope] → r 1469 23 fwd complex [cytoplasm] | several | - | - | -
r_1469_23_rvs_complex_formation | KLMA_50139_folding [cell envelope] → r 1469 23 rvs complex [cytoplasm] | several | - | - | -
r_1471_24_fwd_complex_formation | KLMA_50139_folding [cell envelope] → r 1471 24 fwd complex [cytoplasm] | several | - | - | -
r_1471_24_rvs_complex_formation | KLMA_50139_folding [cell envelope] → r 1471 24 rvs complex [cytoplasm] | several | - | - | -
r_1472_24_fwd_complex_formation | KLMA_50139_folding [cell envelope] → r 1472 24 fwd complex [cytoplasm] | several | - | - | -
r_1472_24_rvs_complex_formation | KLMA_50139_folding [cell envelope] → r 1472 24 rvs complex [cytoplasm] | several | - | - | -
r_1473_24_fwd_complex_formation | KLMA_50139_folding [cell envelope] → r 1473 24 fwd complex [cytoplasm] | several | - | - | -
r_1473_24_rvs_complex_formation | KLMA_50139_folding [cell envelope] → r 1473 24 rvs complex [cytoplasm] | several | - | - | -
r_1474_24_fwd_complex_formation | KLMA_50139_folding [cell envelope] → r 1474 24 fwd complex [cytoplasm] | several | - | - | -
r_1474_24_rvs_complex_formation | KLMA_50139_folding [cell envelope] → r 1474 24 rvs complex [cytoplasm] | several | - | - | -
r_1475_23_fwd_complex_formation | KLMA_50139_folding [cell envelope] → r 1475 23 fwd complex [cytoplasm] | several | - | - | -
r_1475_23_rvs_complex_formation | KLMA_50139_folding [cell envelope] → r 1475 23 rvs complex [cytoplasm] | several | - | - | -
r_1476_2_fwd_complex_formation | KLMA_50139_folding [cell envelope] → r 1476 2 fwd complex [cytoplasm] | several | - | - | -
r_1476_2_rvs_complex_formation | KLMA_50139_folding [cell envelope] → r 1476 2 rvs complex [cytoplasm] | several | - | - | -
KLMA_50144_Post_translation_PSTA_sec_BIP_NEFS_complex | 6 ATP [cytoplasm] + 6 H2O [cytoplasm] + KLMA 50144 translocate 3 [cytoplasm] → 6 H+ [cytoplasm] + 6 ADP [cytoplasm] + 6 phosphate [cytoplasm] + KLMA_50144 [endoplasmic reticulum] | several | - | - | -
KLMA_50144_Survaliancecplx formation of misfoled protein_Yos9p_Hrd1p_Hrd3p | 8 Ubiquitin for Transfer [cytoplasm] + KLMA_50144_misf_G5 [endoplasmic reticulum] → 8 Ubiquitin [cytoplasm] + KLMA 50144 misf G6 [cytoplasm] | several | - | - | -
KLMA 50144 mature GLER COPI formation Arf1p Gea1p Gea2p Rer1p Erd2p Cop1p Sec26p Sec27p Sec21p Ret2p Sec28p Ret3p | 2 H2O [cytoplasm] + 2 GTP [cytoplasm] + KLMA 50144 mature[Golgi] [Golgi] → 2 H+ [cytoplasm] + 2 phosphate [cytoplasm] + 2 GDP [cytoplasm] + KLMA 50144 mature COPI G1 [cytoplasm] | several | - | - | -
KLMA 50144 mature GLER COPI uncoating and fission Rer1p Ret2p Cop1p Sec27p Sec21p Bet1p | KLMA 50144 mature COPI G1 [cytoplasm] → KLMA_50144_mature [endoplasmic reticulum] | several | - | - | -
KLMA_50177 Signal peptidase | H2O [cytoplasm] + KLMA 50177 translocate 3 [cytoplasm] → KLMA_50177 [endoplasmic reticulum] + KLMA_50177_sp [endoplasmic reticulum] | several | - | - | -
KLMA_50177_ERNG_NG_OSTC_complex ER N-glycosylation | 14 Glucose(3)Mannose(9)GlucoseNAc(2)-PP-dolichol [endoplasmic reticulum] + KLMA_50177 [endoplasmic reticulum] → 14 dolichyl phosphate[endoplasmic reticulum] + KLMA_50177_G3M9 [endoplasmic reticulum] | several | - | - | -
KLMA_50177_export sp to cytosol | KLMA_50177_sp [endoplasmic reticulum] → KLMA 50177 sp [cytoplasm] | several | - | - | -
KLMA 50177 M9 ERADM sec Sbh1p Sss1p Ssh1p Cdc48p Ubx2p Ufd1p Npl4p complex | 8 Ubiquitin for Transfer [cytoplasm] + KLMA_50177_M9_misf_G5 [endoplasmic reticulum] → 8 Ubiquitin [cytoplasm] + KLMA 50177 M9 misf G6 [cytoplasm] | several | - | - | -
KLMA 50177 M9 ERAD sec Dsk2p Rad23p Png1p Uba1p complex | KLMA 50177 M9 misf G6 [cytoplasm] → 28 N-acetyl-alpha-D-glucosamine 1-phosphate [cytoplasm] + 98 D-mannose [endoplasmic reticulum] + KLMA 50177 misfolding [cytoplasm] | several | - | - | -
KLMA 50177 M8 GNG G4 mature GLER COPI formation Arf1p Gea1p Gea2p Rer1p Erd2p Cop1p Sec26p Sec27p Sec21p Ret2p Sec28p Ret3p | 2 H2O [cytoplasm] + 2 GTP [cytoplasm] + KLMA 50177 M8 GNG G4 mature[Golgi] [Golgi] → 2 H+ [cytoplasm] + 2 phosphate [cytoplasm] + 2 GDP [cytoplasm] + KLMA 50177 M8 GNG G4 mature COPI G1 [cytoplasm] | several | - | - | -
KLMA 50177 M8 GNG G4 mature GLER COPI uncoating and fission Rer1p Ret2p Cop1p Sec27p Sec21p Bet1p | KLMA 50177 M8 GNG G4 mature COPI G1 [cytoplasm] → KLMA_50177_mature [endoplasmic reticulum] | several | - | - | -
KLMA_50177_M8_GNG_G4_mature_GLER3_final demand | KLMA_50177_mature [endoplasmic reticulum] → KLMA_50177_folding [endoplasmic reticulum membrane] | several | - | - | -
r_0377_1_complex_formation | KLMA_50177_folding [endoplasmic reticulum membrane] → r 0377 1 complex [cytoplasm] | several | - | - | -
r_0379_1_complex_formation | KLMA_50177_folding [endoplasmic reticulum membrane] → r 0379 1 complex [cytoplasm] | several | - | - | -
r_0380_1_complex_formation | KLMA_50177_folding [endoplasmic reticulum membrane] → r 0380 1 complex [cytoplasm] | several | - | - | -
r_1200_1_complex_formation | KLMA_50177_folding [endoplasmic reticulum membrane] → r 1200 1 complex [cytoplasm] | several | - | - | -
KLMA_50192 Signal peptidase | H2O [cytoplasm] + KLMA 50192 translocate 3 [cytoplasm] → KLMA_50192 [endoplasmic reticulum] + KLMA_50192_sp [endoplasmic reticulum] | several | - | - | -
KLMA_50192_export sp to cytosol | KLMA_50192_sp [endoplasmic reticulum] → KLMA 50192 sp [cytoplasm] | several | - | - | -
KLMA_50192_Survaliancecplx formation of misfoled protein_Yos9p_Hrd1p_Hrd3p | 8 Ubiquitin for Transfer [cytoplasm] + KLMA_50192_misf_G5 [endoplasmic reticulum] → 8 Ubiquitin [cytoplasm] + KLMA 50192 misf G6 [cytoplasm] | several | - | - | -
KLMA 50192 mature LDSV Arf1p Sec3p Sec5p Sec6p Sec8p Sec10p Sec15p Exo70p Exo84p Sec4p Chc1p Clc1p | H2O [cytoplasm] + GTP [cytoplasm] + KLMA 50192 mature[Golgi] [Golgi] → H+ [cytoplasm] + phosphate [cytoplasm] + GDP [cytoplasm] + KLMA_50192_folding [cell envelope] | several | - | - | -
r_0867_complex_formation | KLMA_50192_folding [cell envelope] → r 0867 complex [cytoplasm] | several | - | - | -
KLMA_50195_Post_translation_PSTA_sec_BIP_NEFS_complex | 6 ATP [cytoplasm] + 6 H2O [cytoplasm] + KLMA 50195 translocate 3 [cytoplasm] → 6 H+ [cytoplasm] + 6 ADP [cytoplasm] + 6 phosphate [cytoplasm] + KLMA_50195 [endoplasmic reticulum] | several | - | - | -
KLMA_50195_Survaliancecplx formation of misfoled protein_Yos9p_Hrd1p_Hrd3p | 8 Ubiquitin for Transfer [cytoplasm] + KLMA_50195_misf_G5 [endoplasmic reticulum] → 8 Ubiquitin [cytoplasm] + KLMA 50195 misf G6 [cytoplasm] | several | - | - | -
KLMA 50195 mature LDSV Arf1p Sec3p Sec5p Sec6p Sec8p Sec10p Sec15p Exo70p Exo84p Sec4p Chc1p Clc1p | H2O [cytoplasm] + GTP [cytoplasm] + KLMA 50195 mature[Golgi] [Golgi] → H+ [cytoplasm] + phosphate [cytoplasm] + GDP [cytoplasm] + KLMA_50195_folding [cell envelope] | several | - | - | -
r_1223_16_complex_formation | KLMA_50195_folding [cell envelope] → r 1223 16 complex [cytoplasm] | several | - | - | -
r_1225_16_complex_formation | KLMA_50195_folding [cell envelope] → r 1225 16 complex [cytoplasm] | several | - | - | -
r_1227_15_complex_formation | KLMA_50195_folding [cell envelope] → r 1227 15 complex [cytoplasm] | several | - | - | -
r_1229_15_complex_formation | KLMA_50195_folding [cell envelope] → r 1229 15 complex [cytoplasm] | several | - | - | -
r_1231_15_complex_formation | KLMA_50195_folding [cell envelope] → r 1231 15 complex [cytoplasm] | several | - | - | -
r_1280_15_complex_formation | KLMA_50195_folding [cell envelope] → r 1280 15 complex [cytoplasm] | several | - | - | -
r_1287_15_complex_formation | KLMA_50195_folding [cell envelope] → r 1287 15 complex [cytoplasm] | several | - | - | -
r_1290_15_complex_formation | KLMA_50195_folding [cell envelope] → r 1290 15 complex [cytoplasm] | several | - | - | -
r_1300_14_complex_formation | KLMA_50195_folding [cell envelope] → r 1300 14 complex [cytoplasm] | several | - | - | -
r_1302_15_complex_formation | KLMA_50195_folding [cell envelope] → r 1302 15 complex [cytoplasm] | several | - | - | -
KLMA_50197_Post_translation_PSTA_sec_BIP_NEFS_complex | 47 ATP [cytoplasm] + 47 H2O [cytoplasm] + KLMA 50197 translocate 3 [cytoplasm] → 47 H+ [cytoplasm] + 47 ADP [cytoplasm] + 47 phosphate [cytoplasm] + KLMA_50197 [endoplasmic reticulum] | several | - | - | -
KLMA_50197_Survaliancecplx formation of misfoled protein_Yos9p_Hrd1p_Hrd3p | 8 Ubiquitin for Transfer [cytoplasm] + KLMA_50197_misf_G5 [endoplasmic reticulum] → 8 Ubiquitin [cytoplasm] + KLMA 50197 misf G6 [cytoplasm] | several | - | - | -
KLMA 50197 mature LDSV Arf1p Sec3p Sec5p Sec6p Sec8p Sec10p Sec15p Exo70p Exo84p Sec4p Chc1p Clc1p | H2O [cytoplasm] + GTP [cytoplasm] + KLMA 50197 mature[Golgi] [Golgi] → H+ [cytoplasm] + phosphate [cytoplasm] + GDP [cytoplasm] + KLMA_50197_folding [cell envelope] | several | - | - | -
r_0112_1_fwd_complex_formation | KLMA_50197_folding [cell envelope] → r 0112 1 fwd complex [cytoplasm] | several | - | - | -
r_0112_1_rvs_complex_formation | KLMA_50197_folding [cell envelope] → r 0112 1 rvs complex [cytoplasm] | several | - | - | -
Importing KLMA_50231 into m | KLMA 50231 peptide [cytoplasm] → KLMA 50231 peptide [mitochondrion] | several | - | - | -
export KLMA_50231 subunit from m | KLMA 50231 subunit [mitochondrion] → KLMA 50231 subunit [cytoplasm] | several | - | - | -
KLMA_50232_Post_translation_PSTA_sec_BIP_NEFS_complex | 15 ATP [cytoplasm] + 15 H2O [cytoplasm] + KLMA 50232 translocate 3 [cytoplasm] → 15 H+ [cytoplasm] + 15 ADP [cytoplasm] + 15 phosphate [cytoplasm] + KLMA_50232 [endoplasmic reticulum] | several | - | - | -
KLMA_50232_Survaliancecplx formation of misfoled protein_Yos9p_Hrd1p_Hrd3p | 8 Ubiquitin for Transfer [cytoplasm] + KLMA_50232_misf_G5 [endoplasmic reticulum] → 8 Ubiquitin [cytoplasm] + KLMA 50232 misf G6 [cytoplasm] | several | - | - | -
KLMA 50232 mature LDSV Arf1p Sec3p Sec5p Sec6p Sec8p Sec10p Sec15p Exo70p Exo84p Sec4p Chc1p Clc1p | H2O [cytoplasm] + GTP [cytoplasm] + KLMA 50232 mature[Golgi] [Golgi] → H+ [cytoplasm] + phosphate [cytoplasm] + GDP [cytoplasm] + KLMA_50232_folding [cell envelope] | several | - | - | -
r_1318_22_complex_formation | KLMA_50232_folding [cell envelope] → r 1318 22 complex [cytoplasm] | several | - | - | -
r_1319_22_fwd_complex_formation | KLMA_50232_folding [cell envelope] → r 1319 22 fwd complex [cytoplasm] | several | - | - | -
r_1319_22_rvs_complex_formation | KLMA_50232_folding [cell envelope] → r 1319 22 rvs complex [cytoplasm] | several | - | - | -
r_1322_12_complex_formation | KLMA_50232_folding [cell envelope] → r 1322 12 complex [cytoplasm] | several | - | - | -
r_1327_22_complex_formation | KLMA_50232_folding [cell envelope] → r 1327 22 complex [cytoplasm] | several | - | - | -
r_1330_22_complex_formation | KLMA_50232_folding [cell envelope] → r 1330 22 complex [cytoplasm] | several | - | - | -
r_1332_17_complex_formation | KLMA_50232_folding [cell envelope] → r 1332 17 complex [cytoplasm] | several | - | - | -
r_1340_13_complex_formation | KLMA_50232_folding [cell envelope] → r 1340 13 complex [cytoplasm] | several | - | - | -
r_1342_22_complex_formation | KLMA_50232_folding [cell envelope] → r 1342 22 complex [cytoplasm] | several | - | - | -
r_1345_16_complex_formation | KLMA_50232_folding [cell envelope] → r 1345 16 complex [cytoplasm] | several | - | - | -
r_1346_6_fwd_complex_formation | KLMA_50232_folding [cell envelope] → r 1346 6 fwd complex [cytoplasm] | several | - | - | -
r_1346_6_rvs_complex_formation | KLMA_50232_folding [cell envelope] → r 1346 6 rvs complex [cytoplasm] | several | - | - | -
r_1354_23_complex_formation | KLMA_50232_folding [cell envelope] → r 1354 23 complex [cytoplasm] | several | - | - | -
r_1356_21_complex_formation | KLMA_50232_folding [cell envelope] → r 1356 21 complex [cytoplasm] | several | - | - | -
r_1357_24_complex_formation | KLMA_50232_folding [cell envelope] → r 1357 24 complex [cytoplasm] | several | - | - | -
r_1359_12_complex_formation | KLMA_50232_folding [cell envelope] → r 1359 12 complex [cytoplasm] | several | - | - | -
r_1361_23_complex_formation | KLMA_50232_folding [cell envelope] → r 1361 23 complex [cytoplasm] | several | - | - | -
r_1362_15_complex_formation | KLMA_50232_folding [cell envelope] → r 1362 15 complex [cytoplasm] | several | - | - | -
r_1363_24_complex_formation | KLMA_50232_folding [cell envelope] → r 1363 24 complex [cytoplasm] | several | - | - | -
r_1364_22_complex_formation | KLMA_50232_folding [cell envelope] → r 1364 22 complex [cytoplasm] | several | - | - | -
r_1365_26_complex_formation | KLMA_50232_folding [cell envelope] → r 1365 26 complex [cytoplasm] | several | - | - | -
r_1367_24_complex_formation | KLMA_50232_folding [cell envelope] → r 1367 24 complex [cytoplasm] | several | - | - | -
r_1368_22_complex_formation | KLMA_50232_folding [cell envelope] → r 1368 22 complex [cytoplasm] | several | - | - | -
r_1369_23_complex_formation | KLMA_50232_folding [cell envelope] → r 1369 23 complex [cytoplasm] | several | - | - | -
r_1370_13_complex_formation | KLMA_50232_folding [cell envelope] → r 1370 13 complex [cytoplasm] | several | - | - | -
r_1371_23_complex_formation | KLMA_50232_folding [cell envelope] → r 1371 23 complex [cytoplasm] | several | - | - | -
r_1373_23_complex_formation | KLMA_50232_folding [cell envelope] → r 1373 23 complex [cytoplasm] | several | - | - | -
r_1374_22_complex_formation | KLMA_50232_folding [cell envelope] → r 1374 22 complex [cytoplasm] | several | - | - | -
r_1375_23_complex_formation | KLMA_50232_folding [cell envelope] → r 1375 23 complex [cytoplasm] | several | - | - | -
r_1376_22_complex_formation | KLMA_50232_folding [cell envelope] → r 1376 22 complex [cytoplasm] | several | - | - | -
r_1377_24_complex_formation | KLMA_50232_folding [cell envelope] → r 1377 24 complex [cytoplasm] | several | - | - | -
r_1378_24_complex_formation | KLMA_50232_folding [cell envelope] → r 1378 24 complex [cytoplasm] | several | - | - | -
r_1379_23_complex_formation | KLMA_50232_folding [cell envelope] → r 1379 23 complex [cytoplasm] | several | - | - | -
r_1391_complex_formation | KLMA_50232_folding [cell envelope] → r 1391 complex [cytoplasm] | several | - | - | -
r_1401_22_complex_formation | KLMA_50232_folding [cell envelope] → r 1401 22 complex [cytoplasm] | several | - | - | -
r_1402_22_complex_formation | KLMA_50232_folding [cell envelope] → r 1402 22 complex [cytoplasm] | several | - | - | -
r_1403_22_complex_formation | KLMA_50232_folding [cell envelope] → r 1403 22 complex [cytoplasm] | several | - | - | -
r_1420_5_fwd_complex_formation | KLMA_50232_folding [cell envelope] → r 1420 5 fwd complex [cytoplasm] | several | - | - | -
r_1420_5_rvs_complex_formation | KLMA_50232_folding [cell envelope] → r 1420 5 rvs complex [cytoplasm] | several | - | - | -
r_1422_5_fwd_complex_formation | KLMA_50232_folding [cell envelope] → r 1422 5 fwd complex [cytoplasm] | several | - | - | -
r_1422_5_rvs_complex_formation | KLMA_50232_folding [cell envelope] → r 1422 5 rvs complex [cytoplasm] | several | - | - | -
r_1451_12_fwd_complex_formation | KLMA_50232_folding [cell envelope] → r 1451 12 fwd complex [cytoplasm] | several | - | - | -
r_1451_12_rvs_complex_formation | KLMA_50232_folding [cell envelope] → r 1451 12 rvs complex [cytoplasm] | several | - | - | -
r_1453_17_fwd_complex_formation | KLMA_50232_folding [cell envelope] → r 1453 17 fwd complex [cytoplasm] | several | - | - | -
r_1453_17_rvs_complex_formation | KLMA_50232_folding [cell envelope] → r 1453 17 rvs complex [cytoplasm] | several | - | - | -
r_1458_18_fwd_complex_formation | KLMA_50232_folding [cell envelope] → r 1458 18 fwd complex [cytoplasm] | several | - | - | -
r_1458_18_rvs_complex_formation | KLMA_50232_folding [cell envelope] → r 1458 18 rvs complex [cytoplasm] | several | - | - | -
r_1462_9_fwd_complex_formation | KLMA_50232_folding [cell envelope] → r 1462 9 fwd complex [cytoplasm] | several | - | - | -
r_1462_9_rvs_complex_formation | KLMA_50232_folding [cell envelope] → r 1462 9 rvs complex [cytoplasm] | several | - | - | -
r_1463_9_fwd_complex_formation | KLMA_50232_folding [cell envelope] → r 1463 9 fwd complex [cytoplasm] | several | - | - | -
KLMA_50233_Post_translation_PSTA_sec_BIP_NEFS_complex | 17 ATP [cytoplasm] + 17 H2O [cytoplasm] + KLMA 50233 translocate 3 [cytoplasm] → 17 H+ [cytoplasm] + 17 ADP [cytoplasm] + 17 phosphate [cytoplasm] + KLMA_50233 [endoplasmic reticulum] | several | - | - | -
KLMA_50233_Survaliancecplx formation of misfoled protein_Yos9p_Hrd1p_Hrd3p | 8 Ubiquitin for Transfer [cytoplasm] + KLMA_50233_misf_G5 [endoplasmic reticulum] → 8 Ubiquitin [cytoplasm] + KLMA 50233 misf G6 [cytoplasm] | several | - | - | -
KLMA 50233 mature LDSV Arf1p Sec3p Sec5p Sec6p Sec8p Sec10p Sec15p Exo70p Exo84p Sec4p Chc1p Clc1p | H2O [cytoplasm] + GTP [cytoplasm] + KLMA 50233 mature[Golgi] [Golgi] → H+ [cytoplasm] + phosphate [cytoplasm] + GDP [cytoplasm] + KLMA_50233_folding [cell envelope] | several | - | - | -
r_1415_15_fwd_complex_formation | KLMA_50233_folding [cell envelope] → r 1415 15 fwd complex [cytoplasm] | several | - | - | -
r_1415_15_rvs_complex_formation | KLMA_50233_folding [cell envelope] → r 1415 15 rvs complex [cytoplasm] | several | - | - | -
r_1425_17_fwd_complex_formation | KLMA_50233_folding [cell envelope] → r 1425 17 fwd complex [cytoplasm] | several | - | - | -
r_1425_17_rvs_complex_formation | KLMA_50233_folding [cell envelope] → r 1425 17 rvs complex [cytoplasm] | several | - | - | -
r_1435_15_fwd_complex_formation | KLMA_50233_folding [cell envelope] → r 1435 15 fwd complex [cytoplasm] | several | - | - | -
r_1435_15_rvs_complex_formation | KLMA_50233_folding [cell envelope] → r 1435 15 rvs complex [cytoplasm] | several | - | - | -
r_1436_15_fwd_complex_formation | KLMA_50233_folding [cell envelope] → r 1436 15 fwd complex [cytoplasm] | several | - | - | -
r_1436_15_rvs_complex_formation | KLMA_50233_folding [cell envelope] → r 1436 15 rvs complex [cytoplasm] | several | - | - | -
r_1441_15_fwd_complex_formation | KLMA_50233_folding [cell envelope] → r 1441 15 fwd complex [cytoplasm] | several | - | - | -
r_1441_15_rvs_complex_formation | KLMA_50233_folding [cell envelope] → r 1441 15 rvs complex [cytoplasm] | several | - | - | -
r_1451_11_fwd_complex_formation | KLMA_50233_folding [cell envelope] → r 1451 11 fwd complex [cytoplasm] | several | - | - | -
r_1451_11_rvs_complex_formation | KLMA_50233_folding [cell envelope] → r 1451 11 rvs complex [cytoplasm] | several | - | - | -
r_1452_19_fwd_complex_formation | KLMA_50233_folding [cell envelope] → r 1452 19 fwd complex [cytoplasm] | several | - | - | -
r_1452_19_rvs_complex_formation | KLMA_50233_folding [cell envelope] → r 1452 19 rvs complex [cytoplasm] | several | - | - | -
r_1453_16_fwd_complex_formation | KLMA_50233_folding [cell envelope] → r 1453 16 fwd complex [cytoplasm] | several | - | - | -
r_1453_16_rvs_complex_formation | KLMA_50233_folding [cell envelope] → r 1453 16 rvs complex [cytoplasm] | several | - | - | -
r_1454_6_fwd_complex_formation | KLMA_50233_folding [cell envelope] → r 1454 6 fwd complex [cytoplasm] | several | - | - | -
r_1454_6_rvs_complex_formation | KLMA_50233_folding [cell envelope] → r 1454 6 rvs complex [cytoplasm] | several | - | - | -
r_1455_15_fwd_complex_formation | KLMA_50233_folding [cell envelope] → r 1455 15 fwd complex [cytoplasm] | several | - | - | -
r_1455_15_rvs_complex_formation | KLMA_50233_folding [cell envelope] → r 1455 15 rvs complex [cytoplasm] | several | - | - | -
r_1456_6_fwd_complex_formation | KLMA_50233_folding [cell envelope] → r 1456 6 fwd complex [cytoplasm] | several | - | - | -
r_1456_6_rvs_complex_formation | KLMA_50233_folding [cell envelope] → r 1456 6 rvs complex [cytoplasm] | several | - | - | -
r_1457_14_fwd_complex_formation | KLMA_50233_folding [cell envelope] → r 1457 14 fwd complex [cytoplasm] | several | - | - | -
r_1457_14_rvs_complex_formation | KLMA_50233_folding [cell envelope] → r 1457 14 rvs complex [cytoplasm] | several | - | - | -
r_1458_17_fwd_complex_formation | KLMA_50233_folding [cell envelope] → r 1458 17 fwd complex [cytoplasm] | several | - | - | -
r_1458_17_rvs_complex_formation | KLMA_50233_folding [cell envelope] → r 1458 17 rvs complex [cytoplasm] | several | - | - | -
r_1459_18_fwd_complex_formation | KLMA_50233_folding [cell envelope] → r 1459 18 fwd complex [cytoplasm] | several | - | - | -
r_1459_18_rvs_complex_formation | KLMA_50233_folding [cell envelope] → r 1459 18 rvs complex [cytoplasm] | several | - | - | -
r_1460_22_fwd_complex_formation | KLMA_50233_folding [cell envelope] → r 1460 22 fwd complex [cytoplasm] | several | - | - | -
r_1460_22_rvs_complex_formation | KLMA_50233_folding [cell envelope] → r 1460 22 rvs complex [cytoplasm] | several | - | - | -
r_1461_3_fwd_complex_formation | KLMA_50233_folding [cell envelope] → r 1461 3 fwd complex [cytoplasm] | several | - | - | -
r_1461_3_rvs_complex_formation | KLMA_50233_folding [cell envelope] → r 1461 3 rvs complex [cytoplasm] | several | - | - | -
r_1464_22_fwd_complex_formation | KLMA_50233_folding [cell envelope] → r 1464 22 fwd complex [cytoplasm] | several | - | - | -
r_1464_22_rvs_complex_formation | KLMA_50233_folding [cell envelope] → r 1464 22 rvs complex [cytoplasm] | several | - | - | -
r_1465_16_fwd_complex_formation | KLMA_50233_folding [cell envelope] → r 1465 16 fwd complex [cytoplasm] | several | - | - | -
r_1465_16_rvs_complex_formation | KLMA_50233_folding [cell envelope] → r 1465 16 rvs complex [cytoplasm] | several | - | - | -
r_1467_16_fwd_complex_formation | KLMA_50233_folding [cell envelope] → r 1467 16 fwd complex [cytoplasm] | several | - | - | -
r_1467_16_rvs_complex_formation | KLMA_50233_folding [cell envelope] → r 1467 16 rvs complex [cytoplasm] | several | - | - | -
r_1468_16_fwd_complex_formation | KLMA_50233_folding [cell envelope] → r 1468 16 fwd complex [cytoplasm] | several | - | - | -
r_1468_16_rvs_complex_formation | KLMA_50233_folding [cell envelope] → r 1468 16 rvs complex [cytoplasm] | several | - | - | -
r_1469_16_fwd_complex_formation | KLMA_50233_folding [cell envelope] → r 1469 16 fwd complex [cytoplasm] | several | - | - | -
r_1469_16_rvs_complex_formation | KLMA_50233_folding [cell envelope] → r 1469 16 rvs complex [cytoplasm] | several | - | - | -
r_1471_18_fwd_complex_formation | KLMA_50233_folding [cell envelope] → r 1471 18 fwd complex [cytoplasm] | several | - | - | -
r_1471_18_rvs_complex_formation | KLMA_50233_folding [cell envelope] → r 1471 18 rvs complex [cytoplasm] | several | - | - | -
r_1472_18_fwd_complex_formation | KLMA_50233_folding [cell envelope] → r 1472 18 fwd complex [cytoplasm] | several | - | - | -
r_1472_18_rvs_complex_formation | KLMA_50233_folding [cell envelope] → r 1472 18 rvs complex [cytoplasm] | several | - | - | -
r_1473_17_fwd_complex_formation | KLMA_50233_folding [cell envelope] → r 1473 17 fwd complex [cytoplasm] | several | - | - | -
r_1473_17_rvs_complex_formation | KLMA_50233_folding [cell envelope] → r 1473 17 rvs complex [cytoplasm] | several | - | - | -
r_1474_17_fwd_complex_formation | KLMA_50233_folding [cell envelope] → r 1474 17 fwd complex [cytoplasm] | several | - | - | -
r_1474_17_rvs_complex_formation | KLMA_50233_folding [cell envelope] → r 1474 17 rvs complex [cytoplasm] | several | - | - | -
KLMA_50235 Signal peptidase | H2O [cytoplasm] + KLMA 50235 translocate 3 [cytoplasm] → KLMA_50235 [endoplasmic reticulum] + KLMA_50235_sp [endoplasmic reticulum] | several | - | - | -
KLMA_50235_ERNG_NG_OSTC_complex ER N-glycosylation | 4 Glucose(3)Mannose(9)GlucoseNAc(2)-PP-dolichol [endoplasmic reticulum] + KLMA_50235 [endoplasmic reticulum] → 4 dolichyl phosphate[endoplasmic reticulum] + KLMA_50235_G3M9 [endoplasmic reticulum] | several | - | - | -
KLMA_50235_export sp to cytosol | KLMA_50235_sp [endoplasmic reticulum] → KLMA 50235 sp [cytoplasm] | several | - | - | -
KLMA_50235_M9_Survaliancecplx formation of misfoled protein_Yos9p_Hrd1p_Hrd3p | 8 Ubiquitin for Transfer [cytoplasm] + KLMA_50235_M9_misf_G5 [endoplasmic reticulum] → 8 Ubiquitin [cytoplasm] + KLMA 50235 M9 misf G6 [cytoplasm] | several | - | - | -
KLMA 50235 M9 ERAD sec Dsk2p Rad23p Png1p Uba1p complex | KLMA 50235 M9 misf G6 [cytoplasm] → 8 N-acetyl-alpha-D-glucosamine 1-phosphate [cytoplasm] + 28 D-mannose [endoplasmic reticulum] + KLMA 50235 misfolding [cytoplasm] | several | - | - | -
KLMA 50235 M8 GNG G4 mature transportFromGolgiToOthercompartment | KLMA 50235 M8 GNG G4 mature[Golgi] [Golgi] → KLMA 50235 folding [cytoplasm] | several | - | - | -
KLMA_50250 Signal peptidase | H2O [cytoplasm] + KLMA 50250 translocate 3 [cytoplasm] → KLMA_50250 [endoplasmic reticulum] + KLMA_50250_sp [endoplasmic reticulum] | several | - | - | -
KLMA_50250_OG_EROG_Pmt2p_Pmt5p_Pmt1p_Pmt6p_Pmt4p_Pmt3p_complex ER O-glycosylation | dolichyl D-mannosyl phosphate [endoplasmic reticulum] + KLMA_50250 [endoplasmic reticulum] → dolichyl phosphate[endoplasmic reticulum] + KLMA_50250_OG_M1 [endoplasmic reticulum] | several | - | - | -
KLMA_50250_OG_M1_ERNG_NG_OSTC_complex ER N-glycosylation | 6 Glucose(3)Mannose(9)GlucoseNAc(2)-PP-dolichol [endoplasmic reticulum] + KLMA_50250_OG_M1 [endoplasmic reticulum] → 6 dolichyl phosphate[endoplasmic reticulum] + KLMA_50250_OG_M1_G3M9 [endoplasmic reticulum] | several | - | - | -
KLMA_50250_export sp to cytosol | KLMA_50250_sp [endoplasmic reticulum] → KLMA 50250 sp [cytoplasm] | several | - | - | -
KLMA 50250 OG M1 M9 ERADM sec Sbh1p Sss1p Ssh1p Cdc48p Ubx2p Ufd1p Npl4p complex | 8 Ubiquitin for Transfer [cytoplasm] + KLMA_50250_OG_M1_M9_misf_G5 [endoplasmic reticulum] → 8 Ubiquitin [cytoplasm] + KLMA 50250 OG M1 M9 misf G6 [cytoplasm] | several | - | - | -
KLMA 50250 OG M1 M9 ERAD sec Dsk2p Rad23p Png1p Uba1p complex | KLMA 50250 OG M1 M9 misf G6 [cytoplasm] → 12 N-acetyl-alpha-D-glucosamine 1-phosphate [cytoplasm] + 43 D-mannose [endoplasmic reticulum] + KLMA 50250 misfolding [cytoplasm] | several | - | - | -
KLMA 50250 OG M1 M8 GNG G4 GOG G2 mature GLER COPI formation Arf1p Gea1p Gea2p Rer1p Erd2p Cop1p Sec26p Sec27p Sec21p Ret2p Sec28p Ret3p | 2 H2O [cytoplasm] + 2 GTP [cytoplasm] + KLMA 50250 OG M1 M8 GNG G4 GOG G2 mature[Golgi] [Golgi] → 2 H+ [cytoplasm] + 2 phosphate [cytoplasm] + 2 GDP [cytoplasm] + KLMA 50250 OG M1 M8 GNG G4 GOG G2 mature COPI G1 [cytoplasm] | several | - | - | -
KLMA 50250 OG M1 M8 GNG G4 GOG G2 mature GLER COPI uncoating and fission Rer1p Ret2p Cop1p Sec27p Sec21p Bet1p | KLMA 50250 OG M1 M8 GNG G4 GOG G2 mature COPI G1 [cytoplasm] → KLMA_50250_mature [endoplasmic reticulum] | several | - | - | -
KLMA_50250_OG_M1_M8_GNG_G4_GOG_G2_mature_GLER3_final demand | KLMA_50250_mature [endoplasmic reticulum] → KLMA_50250_folding [endoplasmic reticulum membrane] | several | - | - | -
r_0919_complex_formation | KLMA_50250_folding [endoplasmic reticulum membrane] → r 0919 complex [cytoplasm] | several | - | - | -
r_0920_complex_formation | KLMA_50250_folding [endoplasmic reticulum membrane] → r 0920 complex [cytoplasm] | several | - | - | -
sec_Cwh43p_Gpi7p_Mcd4p_complex_formation | KLMA_50250_folding [endoplasmic reticulum membrane] + KLMA_10548_folding [cell envelope] → sec_Cwh43p_Gpi7p_Mcd4p_complex [endoplasmic reticulum membrane] | several | - | - | -
Importing KLMA_50260 into m | KLMA 50260 peptide [cytoplasm] → KLMA 50260 peptide [mitochondrion] | several | - | - | -
export KLMA_50260 subunit from m | KLMA 50260 subunit [mitochondrion] → KLMA 50260 subunit [cytoplasm] | several | - | - | -
KLMA_50267 Signal peptidase | H2O [cytoplasm] + KLMA 50267 translocate 3 [cytoplasm] → KLMA_50267 [endoplasmic reticulum] + KLMA_50267_sp [endoplasmic reticulum] | several | - | - | -
KLMA_50267_ERNG_NG_OSTC_complex ER N-glycosylation | Glucose(3)Mannose(9)GlucoseNAc(2)-PP-dolichol [endoplasmic reticulum] + KLMA_50267 [endoplasmic reticulum] → dolichyl phosphate[endoplasmic reticulum] + KLMA_50267_G3M9 [endoplasmic reticulum] | several | - | - | -
KLMA_50267_export sp to cytosol | KLMA_50267_sp [endoplasmic reticulum] → KLMA 50267 sp [cytoplasm] | several | - | - | -
KLMA_50267_M9_Survaliancecplx formation of misfoled protein_Yos9p_Hrd1p_Hrd3p | 8 Ubiquitin for Transfer [cytoplasm] + KLMA_50267_M9_misf_G5 [endoplasmic reticulum] → 8 Ubiquitin [cytoplasm] + KLMA 50267 M9 misf G6 [cytoplasm] | several | - | - | -
KLMA 50267 M9 ERAD sec Dsk2p Rad23p Png1p Uba1p complex | KLMA 50267 M9 misf G6 [cytoplasm] → 2 N-acetyl-alpha-D-glucosamine 1-phosphate [cytoplasm] + 7 D-mannose [endoplasmic reticulum] + KLMA 50267 misfolding [cytoplasm] | several | - | - | -
KLMA 50267 M8 GNG G4 mature LDSV Arf1p Sec3p Sec5p Sec6p Sec8p Sec10p Sec15p Exo70p Exo84p Sec4p Chc1p Clc1p | H2O [cytoplasm] + GTP [cytoplasm] + KLMA 50267 M8 GNG G4 mature[Golgi] [Golgi] → H+ [cytoplasm] + phosphate [cytoplasm] + GDP [cytoplasm] + KLMA_50267_folding [cell envelope] | several | - | - | -
r_1503_1_fwd_complex_formation | KLMA_50267_folding [cell envelope] → r 1503 1 fwd complex [cytoplasm] | several | - | - | -
r_1503_1_rvs_complex_formation | KLMA_50267_folding [cell envelope] → r 1503 1 rvs complex [cytoplasm] | several | - | - | -
KLMA_50271_Post_translation_PSTA_sec_BIP_NEFS_complex | 9 ATP [cytoplasm] + 9 H2O [cytoplasm] + KLMA 50271 translocate 3 [cytoplasm] → 9 H+ [cytoplasm] + 9 ADP [cytoplasm] + 9 phosphate [cytoplasm] + KLMA_50271 [endoplasmic reticulum] | several | - | - | -
KLMA_50271_Survaliancecplx formation of misfoled protein_Yos9p_Hrd1p_Hrd3p | 8 Ubiquitin for Transfer [cytoplasm] + KLMA_50271_misf_G5 [endoplasmic reticulum] → 8 Ubiquitin [cytoplasm] + KLMA 50271 misf G6 [cytoplasm] | several | - | - | -
KLMA 50271 mature LDSV Arf1p Sec3p Sec5p Sec6p Sec8p Sec10p Sec15p Exo70p Exo84p Sec4p Chc1p Clc1p | H2O [cytoplasm] + GTP [cytoplasm] + KLMA 50271 mature[Golgi] [Golgi] → H+ [cytoplasm] + phosphate [cytoplasm] + GDP [cytoplasm] + KLMA_50271_folding [cell envelope] | several | - | - | -
r_0424_3_complex_formation | KLMA_50271_folding [cell envelope] → r 0424 3 complex [cytoplasm] | several | - | - | -
Importing KLMA_50274 into m | KLMA 50274 peptide [cytoplasm] → KLMA 50274 peptide [mitochondrion] | several | - | - | -
export KLMA_50274 subunit from m | KLMA 50274 subunit [mitochondrion] → KLMA 50274 subunit [cytoplasm] | several | - | - | -
KLMA_50278_Post_translation_PSTA_sec_BIP_NEFS_complex | 15 ATP [cytoplasm] + 15 H2O [cytoplasm] + KLMA 50278 translocate 3 [cytoplasm] → 15 H+ [cytoplasm] + 15 ADP [cytoplasm] + 15 phosphate [cytoplasm] + KLMA_50278 [endoplasmic reticulum] | several | - | - | -
KLMA_50278_Survaliancecplx formation of misfoled protein_Yos9p_Hrd1p_Hrd3p | 8 Ubiquitin for Transfer [cytoplasm] + KLMA_50278_misf_G5 [endoplasmic reticulum] → 8 Ubiquitin [cytoplasm] + KLMA 50278 misf G6 [cytoplasm] | several | - | - | -
KLMA 50278 mature LDSV Arf1p Sec3p Sec5p Sec6p Sec8p Sec10p Sec15p Exo70p Exo84p Sec4p Chc1p Clc1p | H2O [cytoplasm] + GTP [cytoplasm] + KLMA 50278 mature[Golgi] [Golgi] → H+ [cytoplasm] + phosphate [cytoplasm] + GDP [cytoplasm] + KLMA_50278_folding [cell envelope] | several | - | - | -
r_1310_11_fwd_complex_formation | KLMA_50278_folding [cell envelope] → r 1310 11 fwd complex [cytoplasm] | several | - | - | -
r_1310_11_rvs_complex_formation | KLMA_50278_folding [cell envelope] → r 1310 11 rvs complex [cytoplasm] | several | - | - | -
r_1325_complex_formation | KLMA_50278_folding [cell envelope] → r 1325 complex [cytoplasm] | several | - | - | -
r_1360_11_fwd_complex_formation | KLMA_50278_folding [cell envelope] → r 1360 11 fwd complex [cytoplasm] | several | - | - | -
r_1360_11_rvs_complex_formation | KLMA_50278_folding [cell envelope] → r 1360 11 rvs complex [cytoplasm] | several | - | - | -
KLMA_50284 Signal peptidase | H2O [cytoplasm] + KLMA 50284 translocate 3 [cytoplasm] → KLMA_50284 [endoplasmic reticulum] + KLMA_50284_sp [endoplasmic reticulum] | several | - | - | -
KLMA_50284_ERNG_NG_OSTC_complex ER N-glycosylation | Glucose(3)Mannose(9)GlucoseNAc(2)-PP-dolichol [endoplasmic reticulum] + KLMA_50284 [endoplasmic reticulum] → dolichyl phosphate[endoplasmic reticulum] + KLMA_50284_G3M9 [endoplasmic reticulum] | several | - | - | -
KLMA_50284_export sp to cytosol | KLMA_50284_sp [endoplasmic reticulum] → KLMA 50284 sp [cytoplasm] | several | - | - | -
KLMA 50284 M9 ERADM sec Sbh1p Sss1p Ssh1p Cdc48p Ubx2p Ufd1p Npl4p complex | 8 Ubiquitin for Transfer [cytoplasm] + KLMA_50284_M9_misf_G5 [endoplasmic reticulum] → 8 Ubiquitin [cytoplasm] + KLMA 50284 M9 misf G6 [cytoplasm] | several | - | - | -
KLMA 50284 M9 ERAD sec Dsk2p Rad23p Png1p Uba1p complex | KLMA 50284 M9 misf G6 [cytoplasm] → 2 N-acetyl-alpha-D-glucosamine 1-phosphate [cytoplasm] + 7 D-mannose [endoplasmic reticulum] + KLMA 50284 misfolding [cytoplasm] | several | - | - | -
KLMA 50284 M8 GNG G4 mature GLER COPI formation Arf1p Gea1p Gea2p Rer1p Erd2p Cop1p Sec26p Sec27p Sec21p Ret2p Sec28p Ret3p | 2 H2O [cytoplasm] + 2 GTP [cytoplasm] + KLMA 50284 M8 GNG G4 mature[Golgi] [Golgi] → 2 H+ [cytoplasm] + 2 phosphate [cytoplasm] + 2 GDP [cytoplasm] + KLMA 50284 M8 GNG G4 mature COPI G1 [cytoplasm] | several | - | - | -
KLMA 50284 M8 GNG G4 mature GLER COPI uncoating and fission Rer1p Ret2p Cop1p Sec27p Sec21p Bet1p | KLMA 50284 M8 GNG G4 mature COPI G1 [cytoplasm] → KLMA_50284_mature [endoplasmic reticulum] | several | - | - | -
KLMA_50290 Signal peptidase | H2O [cytoplasm] + KLMA 50290 translocate 3 [cytoplasm] → KLMA_50290 [endoplasmic reticulum] + KLMA_50290_sp [endoplasmic reticulum] | several | - | - | -
KLMA_50290_ERNG_NG_OSTC_complex ER N-glycosylation | 8 Glucose(3)Mannose(9)GlucoseNAc(2)-PP-dolichol [endoplasmic reticulum] + KLMA_50290 [endoplasmic reticulum] → 8 dolichyl phosphate[endoplasmic reticulum] + KLMA_50290_G3M9 [endoplasmic reticulum] | several | - | - | -
KLMA_50290_export sp to cytosol | KLMA_50290_sp [endoplasmic reticulum] → KLMA 50290 sp [cytoplasm] | several | - | - | -
KLMA_50290_M9_Survaliancecplx formation of misfoled protein_Yos9p_Hrd1p_Hrd3p | 8 Ubiquitin for Transfer [cytoplasm] + KLMA_50290_M9_misf_G5 [endoplasmic reticulum] → 8 Ubiquitin [cytoplasm] + KLMA 50290 M9 misf G6 [cytoplasm] | several | - | - | -
KLMA 50290 M9 ERAD sec Dsk2p Rad23p Png1p Uba1p complex | KLMA 50290 M9 misf G6 [cytoplasm] → 16 N-acetyl-alpha-D-glucosamine 1-phosphate [cytoplasm] + 56 D-mannose [endoplasmic reticulum] + KLMA 50290 misfolding [cytoplasm] | several | - | - | -
KLMA 50290 M8 GNG G4 mature LDSV Arf1p Sec3p Sec5p Sec6p Sec8p Sec10p Sec15p Exo70p Exo84p Sec4p Chc1p Clc1p | H2O [cytoplasm] + GTP [cytoplasm] + KLMA 50290 M8 GNG G4 mature[Golgi] [Golgi] → H+ [cytoplasm] + phosphate [cytoplasm] + GDP [cytoplasm] + KLMA_50290_folding [cell envelope] | several | - | - | -
r_1222_5_complex_formation | KLMA_50290_folding [cell envelope] → r 1222 5 complex [cytoplasm] | several | - | - | -
r_1232_5_complex_formation | KLMA_50290_folding [cell envelope] → r 1232 5 complex [cytoplasm] | several | - | - | -
r_1234_5_complex_formation | KLMA_50290_folding [cell envelope] → r 1234 5 complex [cytoplasm] | several | - | - | -
r_1236_5_complex_formation | KLMA_50290_folding [cell envelope] → r 1236 5 complex [cytoplasm] | several | - | - | -
r_1240_5_complex_formation | KLMA_50290_folding [cell envelope] → r 1240 5 complex [cytoplasm] | several | - | - | -
r_1248_10_complex_formation | KLMA_50290_folding [cell envelope] → r 1248 10 complex [cytoplasm] | several | - | - | -